One subsystem of KB1 (AGStecher/OMM12-Resource), a genome-scale metabolic model of Enterococcus faecalis: 4 reactions and 2 genes.

1. trehalose 6-phosphate:phosphate b-D-glucosyltransferase, EC 2.4.1.216
   Phosphate + Trehalose 6-phosphate => D-glucose-6-phosphate + beta-D-Glucose 1-phosphate  (cytosol)
   Genes: QQR13253_1

2. beta-D-Glucose 1-phosphate 1,6-phosphomutase, EC 5.4.2.6
   beta-D-Glucose 1-phosphate <=> beta-D-Glucose 6-phosphate  (cytosol)
   Genes: QQR11667_1

3. trehalose 6-phosphate:phosphate b-D-glucosyltransferase, EC 2.4.1.216
   Phosphate + Trehalose 6-phosphate => beta-D-Glucose 1-phosphate + 6-O-phosphonato-alpha-D-glucopyranose  (cytosol)
   Genes: QQR13253_1

4. trehalose 6-phosphate:phosphate beta-D-glucosyltransferase, EC 2.4.1.216
   Phosphate + Trehalose 6-phosphate => beta-D-Glucose 1-phosphate + beta-D-Glucose 6-phosphate  (cytosol)
   Genes: QQR13253_1

Genes: QQR11667_1, QQR13253_1

Subsystem: trehalose degradation III